AGORA2 Salmonella enterica subsp enterica serovar Newport str CVM 21559: Exchange/demand reaction
Organism: Salmonella enterica subsp enterica serovar Newport str CVM 21559
229 reactions and 111 genes.

- ATP + H2O → ADP + H+ + phosphate in the cytosol. Demand for ATP, Cytosolic, no gene assigned.
- → DNA replication in the cytosol. DNA replication, encoded by SEEN559_RS25400 and unknown gene and SEEN559_RS43920 and (WP_000918865.1 or SEEN559_RS28990) and unknown genes and SEEN559_RS34475 and SEEN559_RS33725 and SEEN559_RS38360 and (WP_001281271.1 or SEEN559_RS40250) and unknown genes and SEEN559_RS43395 and unknown genes and SEEN559_RS28805 and (WP_000059093.1 or SEEN559_RS25395) and (SEEN559_RS31465 or WP_000513592.1) and SEEN559_RS26245 and SEEN559_RS24245 and SEEN559_RS39335 and SEEN559_RS28840 and (SEEN559_RS25410 or WP_000072047.1).
- → Protein biosynthesis in the cytosol. Protein biosynthesis, encoded by SEEN559_RS28125 and SEEN559_RS41300 and SEEN559_RS32245 and SEEN559_RS41860 and SEEN559_RS25790 and SEEN559_RS32350 and SEEN559_RS36130 and SEEN559_RS32280 and SEEN559_RS32390 and SEEN559_RS42570 and SEEN559_RS43345 and SEEN559_RS33715 and SEEN559_RS42770 and SEEN559_RS24880 and SEEN559_RS32345 and SEEN559_RS32270 and SEEN559_RS27570 and SEEN559_RS43895 and SEEN559_RS32355 and SEEN559_RS33405 and SEEN559_RS32260 and unknown gene and SEEN559_RS43995 and SEEN559_RS41845 and SEEN559_RS32275 and (SEEN559_RS37185 or SEEN559_RS32555) and SEEN559_RS32305 and SEEN559_RS41865 and SEEN559_RS37715 and SEEN559_RS0123425 and SEEN559_RS39540 and SEEN559_RS42470 and unknown gene and SEEN559_RS37725 and SEEN559_RS32395 and unknown gene and SEEN559_RS46050 and SEEN559_RS36135 and SEEN559_RS36515 and SEEN559_RS27610 and SEEN559_RS32295 and (WP_001285174.1 or SEEN559_RS32190) and SEEN559_RS24895 and SEEN559_RS30090 and SEEN559_RS42460 and SEEN559_RS30830 and SEEN559_RS32265 and SEEN559_RS42775 and SEEN559_RS32330 and SEEN559_RS32225 and SEEN559_RS32300 and SEEN559_RS33410 and SEEN559_RS32360 and SEEN559_RS25390 and SEEN559_RS32240 and SEEN559_RS46225 and SEEN559_RS42565 and SEEN559_RS32320 and SEEN559_RS32235 and SEEN559_RS42465 and SEEN559_RS37400 and SEEN559_RS32310 and SEEN559_RS32340 and SEEN559_RS34215 and unknown gene and SEEN559_RS41855 and (SEEN559_RS32250 or SEEN559_RS34545) and SEEN559_RS37710 and SEEN559_RS32335 and SEEN559_RS28985 and SEEN559_RS32325 and (SEEN559_RS34550 or SEEN559_RS24240) and SEEN559_RS32285 and SEEN559_RS32315 and SEEN559_RS32290 and SEEN559_RS42875 and SEEN559_RS41850.
- → RNA transcription in the cytosol. RNA transcription, encoded by SEEN559_RS24890 and unknown gene and SEEN559_RS42450 and SEEN559_RS42455 and SEEN559_RS28955 and unknown gene and (SEEN559_RS42855 or WP_001031038.1) and SEEN559_RS39725 and SEEN559_RS32230 and (SEEN559_RS25385 or WP_000239725.1) and (WP_001120159.1 or SEEN559_RS28995) and SEEN559_RS31900 and unknown gene.
Boundary reactions, cytosol, leaves the system: 4-Hydroxy-benzyl alcohol; 5-deoxyribose; 5-Methylthio-D-ribose; S-Adenosyl-4-methylthio-2-oxobutanoate; Hydroquinone; Sodium; Biotin; 5-Deoxyadenosine; [ThiS protein].
Boundary reactions, cytosol, both ways: 4,5-dihydroxy-2,3-pentanedione; Produced biomass; Peptidoglycan polymer (n-1 subunits); 5,6-Dimethylbenzimidazole; Sulfur; Thiocarboxy-[ThiS protein].
Boundary reactions, extracellular space, both ways: (S)-propane-1,2-diol; 1,5-Diaminopentane; 2-Dehydro-3-deoxy-D-gluconate; 2-Demethylmenaquinone 8; (3,4-dihydroxyphenyl)acetate; L-dopa; 3-Hydroxyphenylacetate; 4-Aminobutanoate; (4-hydroxyphenyl)acetaldehyde; 5-Aminosalicylic Acid (Mesalamine); 5-Fluorouracil; 7-Aminoclonazepam; chenodeoxycholate; Acetate; N-Acetyl-5-Aminosalicylic Acid; Acetaldehyde; N-acetyl-D-glucosamine; N-Acetylisoniazid; N-acetylneuraminate; Adenine; Adenosine; Adenosylcobalamin; 2-Oxoglutarate; D-alanine; L-alanine; L-alanyl-L-aspartate; L-alanyl-L-glutamine; L-alanyl-L-glutamate; L-alanylglycine; L-alanyl-L-histidine; L-alanyl-L-leucine; L-alanyl-L-threonine; Allantoin; 7-Amino Nitrozepam; D-Arabinose; L-arabinose; Arabinotriose; Arbutin; L-arginine; L-aspartate; (R)-3-hydroxybutyrate; benzoate; Benzamide; calcium(2+); Cob(I)alamin; Cob(II)alamin; Cadmium; L-cysteinylglycine; Chloramphenicol; Cholate; Citrate; Chloride; Carbon dioxide; Co2+; L-Carnitine; cytosine; crotonobetaine; Cu2+; L-cysteine; Cytidine; Clonazepam; 2-deoxyadenosine; deoxycholic acid; Deoxycytidine; Gemcitabine; 2,2-Difluorodeoxyuridine; glycochenodeoxycholate; Deoxyguanosine; Deoxyinosine; Dimethyl sulfide; Dimethyl sulfoxide; Dopamine; 2-deoxy-D-ribose; Deoxyuridine; Ethanolamine; Ethanol; 5-Fluorocytosine; Fe2+; Fe3+; Ferrichrome; Formate; D-Fructose; L-Fucose 1-phosphate; L-fucose; Fumarate; D-Glucose 6-phosphate; D-Galactose; D-Galactarate; D-Galactonate; galactitol; D-Galacturonate; D-Glucosamine; gamma-butyrobetaine; glycolaldehyde; glycocholate; D-glucose; D-gluconate; D-glucarate(2-); D-glucuronate; L-glutamine; L-glutamate; Glycine; Glycyl-L-asparagine; Glycyl-L-aspartate; glycine betaine; Glycerol; Glycerol 3-phosphate; Gly-Cys; Glycyl-L-glutamine; Glycyl-L-glutamate; Glycylleucine; Glycyl-L-methionine; Glycylphenylalanine; Glycylproline; Glycyl-L-tyrosine; Guanosine; proton; Water; Hydrogen sulfide; Hexadecanoate (n-C16:0); Hg2+; L-histidine; Hypoxanthine; L-Idonate; L-isoleucine; Inosine; Isoniazid; potassium; D-lactate; L-lactate; L-leucine; L-lysine; L-malate; Maltose; Maltohexaose; maltotriose; D-Mannose; D-Mannose 6-phosphate; mannotriose (beta-1,4); Melibiose; methanol; D-Methionine; L-methionine; L-methionyl-L-alanine; L-methionine-R-sulfoxide; L-Methionine Sulfoxide; magnesium; Mn2+; D-Mannitol; Menaquinone 8.
Boundary reactions, extracellular space, both ways: Sodium; Nitrosochloramphenicol; Ammonium; nickel; NMN; Nitrite; Nitrate; Nitrazepam, Benzalin, Neozepam; O2; Oxaloacetate; octadecanoate (n-C18:0); Ornithine; oxalate(2-); Lead; p-Cresol; L-phenylalanine; Protoheme; hydrogenphosphate; Pimelate; (R)-Pantothenate; Propionate; Diphosphate; Phenylpropanoate; L-proline; Putrescine; Pyruvate; D-ribose; L-Rhamnose; Salicin; D-glucitol; selenate; selenite; D-serine; L-serine; Siroheme; sulfate; Spermidine; Succinate; Sucrose; Taurine; taurocholate; taurochenodeoxycholate; Taurodeoxycholic acid; Thiamin; L-threonine; Thymidine; trimethylamine; Trimethylamine N-oxide; Trehalose; L-tryptophan; thiosulfate(2-); tetradecanoate (n-C14:0); L-tyrosine; uracil; Uridine; L-valine; Xanthine; xanthosine; aldehydo-D-xylose; Zinc.